Glycerophospholipid metabolism in Anaerobacillus macyae DSM 16346
Subsystem of EMBL GEMs Anaerobacillus macyae DSM 16346, a genome-scale metabolic model of Anaerobacillus macyae DSM 16346. It holds 77 reactions and 13 genes.
The model file names no subsystems; reactions are grouped by the subsystem or pathway that their identifiers have in BiGG, VMH, KEGG or MetaCyc, so a group may be only a fragment of its pathway.

1. 2-acyl-glycerophospho-ethanolamine acyltransferase (n-C14:1)
   2-Acyl-sn-glycero-3-phosphoethanolamine (n-C14:1) + ATP + Tetradecenoate (n-C14:1) → AMP + Phosphatidylethanolamine (ditetradec-7-enoyl, n-C14:1) + Diphosphate  (cytosol)
   Genes: WP_048310993.1

2. 2-acyl-glycerophospho-glycerol acyltransferase (n-C14:1)
   2-Acyl-sn-glycero-3-phosphoglycerol (n-C14:1) + ATP + Tetradecenoate (n-C14:1) → AMP + Phosphatidylglycerol (ditetradec-7-enoyl, n-C14:1) + Diphosphate  (cytosol)
   Genes: WP_048310993.1

3. Aldose reductase (acetol)
   Acetol + H+ + NADH → (R)-Propane-1,2-diol + NAD+  (cytosol)
   Genes: PQ475_RS19000 [WP_048311584_1]

4. Diacylglycerol kinase (n-C14:1)
   1,2-Diacyl-sn-glycerol (ditetradec-7-enoyl, n-C14:1) + ATP → ADP + H+ + 1,2-ditetradec-7-enoyl-sn-glycerol 3-phosphate  (cytosol)

5. Diacylglycerol kinase (n-C16:0), EC 2.7.1.107
   1,2-Diacyl-sn-glycerol (dihexadecanoyl, n-C16:0) + ATP → ADP + H+ + 1,2-dihexadecanoyl-sn-glycerol 3-phosphate  (cytosol)

6. CDP-diacylglycerol synthetase (n-C16:0), EC 2.7.7.41
   CTP + H+ + 1,2-dihexadecanoyl-sn-glycerol 3-phosphate → CDP-1,2-dihexadecanoylglycerol + Diphosphate  (cytosol)
   Genes: PQ475_RS15830 [WP_048312352_1]

7. CDPPT160
   CDP-1,2-dihexadecanoylglycerol + Myo-Inositol → CMP + H+ + Phosphatidyl 1D myo inositol  (cytosol)
   Genes: PQ475_RS12805 [WP_048309147_1]

8. Phosphatidylserine syntase (n-C16:0), EC 2.7.8.8
   CDP-1,2-dihexadecanoylglycerol + L-Serine → CMP + H+ + Phosphatidylserine (dihexadecanoyl, n-C16:0)  (cytosol)

9. Phosphatidylserine decarboxylase (n-C16:0), EC 4.1.1.65
   H+ + Phosphatidylserine (dihexadecanoyl, n-C16:0) → CO2 + Phosphatidylethanolamine (dihexadecanoyl, n-C16:0)  (cytosol)

10. Diacylglycerol kinase (n-C18:0)
   1,2-Diacyl-sn-glycerol (dioctadecanoyl, n-C18:0) + ATP → ADP + H+ + 1,2-dioctadecanoyl-sn-glycerol 3-phosphate  (cytosol)

11. CDP-diacylglycerol synthetase (n-C18:0), EC 2.7.7.41
   CTP + H+ + 1,2-dioctadecanoyl-sn-glycerol 3-phosphate → CDP-1,2-dioctadecanoylglycerol + Diphosphate  (cytosol)
   Genes: PQ475_RS15830 [WP_048312352_1]

12. Phosphatidylserine syntase (n-C18:0), EC 2.7.8.8
   CDP-1,2-dioctadecanoylglycerol + L-Serine → CMP + H+ + Phosphatidylserine (dioctadecanoyl, n-C18:0)  (cytosol)

13. Phosphatidylserine decarboxylase (n-C18:0), EC 4.1.1.65
   H+ + Phosphatidylserine (dioctadecanoyl, n-C18:0) → CO2 + Phosphatidylethanolamine (dioctadecanoyl, n-C18:0)  (cytosol)

14. Glycerophosphodiester phosphodiesterase (Glycerophosphoglycerol), EC 3.1.4.46
   Glycerophosphoglycerol + H2O → Glycerol + Glycerol 3-phosphate + H+  (cytosol)
   Genes: WP_048311031.1 or PQ475_RS19180 [WP_053216179_1]

15. Glycerol-3-phosphate acyltransferase (C12:0), EC 2.3.1.15
   Dodecanoyl-ACP (n-C12:0ACP) + Glycerol 3-phosphate → 1-dodecanoyl-sn-glycerol 3-phosphate + Acyl carrier protein  (cytosol)
   Genes: plsX [WP_048309827_1]

16. 1-tetradecanoyl-sn-glycerol 3-phosphate O-acyltransferase (n-C12:0), EC 2.3.1.51
   1-dodecanoyl-sn-glycerol 3-phosphate + Dodecanoyl-ACP (n-C12:0ACP) → Acyl carrier protein + 1,2-didodecanoyl-sn-glycerol 3-phosphate  (cytosol)

17. Glycerol-3-phosphate acyltransferase (C14:0), EC 2.3.1.15
   Glycerol 3-phosphate + Myristoyl-ACP (n-C14:0ACP) → 1-tetradecanoyl-sn-glycerol 3-phosphate + Acyl carrier protein  (cytosol)
   Genes: plsX [WP_048309827_1]

18. 1-tetradecanoyl-sn-glycerol 3-phosphate O-acyltransferase (n-C14:0), EC 2.3.1.51
   1-tetradecanoyl-sn-glycerol 3-phosphate + Myristoyl-ACP (n-C14:0ACP) → Acyl carrier protein + 1,2-ditetradecanoyl-sn-glycerol 3-phosphate  (cytosol)

19. CDP-diacylglycerol synthetase (n-C14:0), EC 2.7.7.41
   CTP + H+ + 1,2-ditetradecanoyl-sn-glycerol 3-phosphate → CDP-1,2-ditetradecanoylglycerol + Diphosphate  (cytosol)
   Genes: PQ475_RS15830 [WP_048312352_1]

20. Phosphatidylglycerol synthase (n-C14:0)
   CDP-1,2-ditetradecanoylglycerol + Glycerol 3-phosphate → CMP + H+ + Phosphatidylglycerophosphate (ditetradecanoyl, n-C14:0)  (cytosol)

21. Glycerol-3-phosphate acyltransferase (C16:0), EC 2.3.1.15
   Glycerol 3-phosphate + Palmitoyl-ACP (n-C16:0ACP) → 1-hexadecanoyl-sn-glycerol 3-phosphate + Acyl carrier protein  (cytosol)
   Genes: plsY [WP_048309226_1] or plsX [WP_048309827_1]

22. 1-hexadecanoyl-sn-glycerol 3-phosphate O-acyltransferase (n-C16:0), EC 2.3.1.51
   1-hexadecanoyl-sn-glycerol 3-phosphate + Palmitoyl-ACP (n-C16:0ACP) → Acyl carrier protein + 1,2-dihexadecanoyl-sn-glycerol 3-phosphate  (cytosol)
   Genes: WP_053216004.1

23. Glycerol-3-phosphate acyltransferase (C16:1), EC 2.3.1.15
   Glycerol 3-phosphate + Cis-hexadec-9-enoyl-[acyl-carrier protein] (n-C16:1) → 1-hexadec-9-enoyl-sn-glycerol 3-phosphate + Acyl carrier protein  (cytosol)
   Genes: plsY [WP_048309226_1] or plsX [WP_048309827_1]

24. 1-hexadec-7-enoyl-sn-glycerol 3-phosphate O-acyltransferase (n-C16:1), EC 2.3.1.51
   1-hexadec-9-enoyl-sn-glycerol 3-phosphate + Cis-hexadec-9-enoyl-[acyl-carrier protein] (n-C16:1) → Acyl carrier protein + 1,2-dihexadec-9-enoyl-sn-glycerol 3-phosphate  (cytosol)
   Genes: WP_053216004.1

25. CDP-diacylglycerol synthetase (n-C16:1), EC 2.7.7.41
   CTP + H+ + 1,2-dihexadec-9-enoyl-sn-glycerol 3-phosphate → CDP-1,2-dihexadec-9-enoylglycerol + Diphosphate  (cytosol)
   Genes: PQ475_RS15830 [WP_048312352_1]

26. CDP-Diacylglycerol pyrophostatase (n-C16:1), EC 3.6.1.26
   CDP-1,2-dihexadec-9-enoylglycerol + H2O → CMP + 2 H+ + 1,2-dihexadec-9-enoyl-sn-glycerol 3-phosphate  (cytosol)

27. Glycerol-3-phosphate acyltransferase (C18:0), EC 2.3.1.15
   Glycerol 3-phosphate + Octadecanoyl-ACP (n-C18:0ACP) → 1-octadecanoyl-sn-glycerol 3-phosphate + Acyl carrier protein  (cytosol)
   Genes: plsY [WP_048309226_1] or plsX [WP_048309827_1]

28. 1-octadecanoyl-sn-glycerol 3-phosphate O-acyltransferase (n-C18:0), EC 2.3.1.51
   1-octadecanoyl-sn-glycerol 3-phosphate + Octadecanoyl-ACP (n-C18:0ACP) → Acyl carrier protein + 1,2-dioctadecanoyl-sn-glycerol 3-phosphate  (cytosol)
   Genes: WP_053216004.1

29. Glycerol-3-phosphate acyltransferase (C18:1), EC 2.3.1.15
   Glycerol 3-phosphate + Cis-octadec-11-enoyl-[acyl-carrier protein] (n-C18:1) → 1-octadec-11-enoyl-sn-glycerol 3-phosphate + Acyl carrier protein  (cytosol)
   Genes: plsY [WP_048309226_1] or plsX [WP_048309827_1]

30. 1-octadec-7-enoyl-sn-glycerol 3-phosphate O-acyltransferase (n-C18:1), EC 2.3.1.51
   1-octadec-11-enoyl-sn-glycerol 3-phosphate + Cis-octadec-11-enoyl-[acyl-carrier protein] (n-C18:1) → Acyl carrier protein + 1,2-dioctadec-11-enoyl-sn-glycerol 3-phosphate  (cytosol)
   Genes: WP_053216004.1

31. CDP-diacylglycerol synthetase (n-C18:1), EC 2.7.7.41
   CTP + H+ + 1,2-dioctadec-11-enoyl-sn-glycerol 3-phosphate → CDP-1,2-dioctadec-11-enoylglycerol + Diphosphate  (cytosol)
   Genes: PQ475_RS15830 [WP_048312352_1]

32. Phosphatidylglycerol synthase (n-C18:1), EC 2.7.8.5
   CDP-1,2-dioctadec-11-enoylglycerol + Glycerol 3-phosphate → CMP + H+ + Phosphatidylglycerophosphate (dioctadec-11-enoyl, n-C18:1)  (cytosol)

33. Glycerol-3-phosphate dehydrogenase (NAD), EC 1.1.1.94
   Glycerol 3-phosphate + NAD+ ⇌ Dihydroxyacetone phosphate + H+ + NADH  (cytosol)
   Genes: PQ475_RS12375 [WP_048309227_1] or PQ475_RS07800 [WP_048310069_1]

34. Glycerol 3 phosphate dehydrogenase  menaquinone 7
   Glycerol 3-phosphate + Menaquinone 7 → Dihydroxyacetone phosphate + Menaquinol 7  (cytosol)
   Genes: PQ475_RS18320 [WP_048312888_1]

35. Lysophospholipase L2 (2-acylglycerophosphotidate, n-C12:0), EC 3.1.1.5
   2-dodecanoyl-sn-glycerol 3-phosphate + H2O → Dodecanoate (n-C12:0) + Glycerol 3-phosphate + 2 H+  (cytosol)

36. 2-acyl-glycerophospho-ethanolamine acyltransferase (n-C12:0)
   2-Acyl-sn-glycero-3-phosphoethanolamine (n-C12:0) + ATP + Dodecanoate (n-C12:0) → AMP + Phosphatidylethanolamine (didodecanoyl, n-C12:0) + Diphosphate  (cytosol)
   Genes: WP_048310993.1

37. Lysophospholipase L2 (2-acylglycerophosphotidate, n-C14:0), EC 3.1.1.5
   2-tetradecanoyl-sn-glycerol 3-phosphate + H2O → Glycerol 3-phosphate + 2 H+ + Tetradecanoate (n-C14:0)  (cytosol)

38. 2-acyl-glycerophospho-ethanolamine acyltransferase (n-C14:0)
   2-Acyl-sn-glycero-3-phosphoethanolamine (n-C14:0) + ATP + Tetradecanoate (n-C14:0) → AMP + Phosphatidylethanolamine (ditetradecanoyl, n-C14:0) + Diphosphate  (cytosol)
   Genes: WP_048310993.1

39. 2-acyl-glycerophospho-glycerol acyltransferase (n-C14:0)
   2-Acyl-sn-glycero-3-phosphoglycerol (n-C14:0) + ATP + Tetradecanoate (n-C14:0) → AMP + Phosphatidylglycerol (ditetradecanoyl, n-C14:0) + Diphosphate  (cytosol)
   Genes: WP_048310993.1

40. Lysophospholipase L2 (2-acylglycerophosphotidate, n-C16:0), EC 3.1.1.5
   2-hexadecanoyl-sn-glycerol 3-phosphate + H2O → Glycerol 3-phosphate + 2 H+ + Hexadecanoate (n-C16:0)  (cytosol)

41. 2-acyl-glycerophospho-ethanolamine acyltransferase (n-C16:0), EC 2.3.1.40
   2-Acyl-sn-glycero-3-phosphoethanolamine (n-C16:0) + ATP + Hexadecanoate (n-C16:0) → AMP + Phosphatidylethanolamine (dihexadecanoyl, n-C16:0) + Diphosphate  (cytosol)
   Genes: WP_048310993.1

42. 2-acyl-glycerophospho-glycerol acyltransferase (n-C16:0)
   2-Acyl-sn-glycero-3-phosphoglycerol (n-C16:0) + ATP + Hexadecanoate (n-C16:0) → AMP + Phosphatidylglycerol (dihexadecanoyl, n-C16:0) + Diphosphate  (cytosol)
   Genes: WP_048310993.1

43. Lysophospholipase L2 (2-acylglycerophosphotidate, n-C16:1)
   2-hexadec-9-enoyl-sn-glycerol 3-phosphate + H2O → Glycerol 3-phosphate + 2 H+ + Hexadecenoate (n-C16:1)  (cytosol)

44. 2-acyl-glycerophospho-ethanolamine acyltransferase (n-C16:1)
   2-Acyl-sn-glycero-3-phosphoethanolamine (n-C16:1) + ATP + Hexadecenoate (n-C16:1) → AMP + Phosphatidylethanolamine (dihexadec-9enoyl, n-C16:1) + Diphosphate  (cytosol)
   Genes: WP_048310993.1

45. 2-acyl-glycerophospho-glycerol acyltransferase (n-C16:1)
   2-Acyl-sn-glycero-3-phosphoglycerol (n-C16:1) + ATP + Hexadecenoate (n-C16:1) → AMP + Phosphatidylglycerol (dihexadec-9-enoyl, n-C16:1) + Diphosphate  (cytosol)
   Genes: WP_048310993.1

46. Lysophospholipase L2 (2-acylglycerophosphotidate, n-C18:1)
   2-octadec-11-enoyl-sn-glycerol 3-phosphate + H2O → Glycerol 3-phosphate + 2 H+ + Octadecenoate (n-C18:1)  (cytosol)

47. 2-acyl-glycerophospho-ethanolamine acyltransferase (n-C18:1)
   2-Acyl-sn-glycero-3-phosphoethanolamine (n-C18:1) + ATP + Octadecenoate (n-C18:1) → AMP + Phosphatidylethanolamine (dioctadec-11-enoyl, n-C18:1) + Diphosphate  (cytosol)
   Genes: WP_048310993.1

48. 2-acyl-glycerophospho-glycerol acyltransferase (n-C18:1)
   2-Acyl-sn-glycero-3-phosphoglycerol (n-C18:1) + ATP + Octadecenoate (n-C18:1) → AMP + Phosphatidylglycerol (dioctadec-11-enoyl, n-C18:1) + Diphosphate  (cytosol)
   Genes: WP_048310993.1

49. Lysophospholipase L2 (2-acylglycerophosphoethanolamine, n-C16:0), EC 3.1.1.5
   2-Acyl-sn-glycero-3-phosphoethanolamine (n-C16:0) + H2O → Sn-Glycero-3-phosphoethanolamine + H+ + Hexadecanoate (n-C16:0)  (cytosol)
   Genes: PQ475_RS16330 [WP_048312220_1]

50. Glycerophosphodiester phosphodiesterase (Glycerophosphoethanolamine), EC 3.1.4.46
   Sn-Glycero-3-phosphoethanolamine + H2O → Ethanolamine + Glycerol 3-phosphate + H+  (cytosol)
   Genes: WP_048311031.1 or PQ475_RS19180 [WP_053216179_1]

51. Lysophospholipase L2 (2-acylglycerophosphoethanolamine, n-C18:0), EC 3.1.1.5
   2-Acyl-sn-glycero-3-phosphoethanolamine (n-C18:0) + H2O → Sn-Glycero-3-phosphoethanolamine + H+ + Octadecanoate (n-C18:0)  (cytosol)
   Genes: PQ475_RS16330 [WP_048312220_1]

52. 2-acyl-glycerophospho-ethanolamine acyltransferase (n-C18:0), EC 2.3.1.40
   2-Acyl-sn-glycero-3-phosphoethanolamine (n-C18:0) + ATP + Octadecanoate (n-C18:0) → AMP + Phosphatidylethanolamine (dioctadecanoyl, n-C18:0) + Diphosphate  (cytosol)
   Genes: WP_048310993.1

53. Phosphatidate phosphatase (periplasmic, n-C14:1)
   H2O + 1,2-ditetradec-7-enoyl-sn-glycerol 3-phosphate → 1,2-Diacyl-sn-glycerol (ditetradec-7-enoyl, n-C14:1) + Phosphate  (periplasm)

54. Phosphatidate phosphatase (periplasmic, n-C18:0)
   H2O + 1,2-dioctadecanoyl-sn-glycerol 3-phosphate → 1,2-Diacyl-sn-glycerol (dioctadecanoyl, n-C18:0) + Phosphate  (periplasm)

55. Phosphatidylglycerol phosphate phosphatase (periplasm, n-C14:0)
   H2O + Phosphatidylglycerophosphate (ditetradecanoyl, n-C14:0) → Phosphatidylglycerol (ditetradecanoyl, n-C14:0) + Phosphate  (periplasm)

56. Phospholipase A1 (phosphatidylglycerol, n-C14:0) (periplasm)
   H2O + Phosphatidylglycerol (ditetradecanoyl, n-C14:0) → 2-Acyl-sn-glycero-3-phosphoglycerol (n-C14:0) + H+ + Tetradecanoate (n-C14:0)  (periplasm)

57. Phospholipase A2 (phosphatidylglycerol, n-C14:0) (periplasm)
   H2O + Phosphatidylglycerol (ditetradecanoyl, n-C14:0) → 1-Acyl-sn-glycero-3-phosphoglycerol (n-C14:0) + H+ + Tetradecanoate (n-C14:0)  (periplasm)

58. Lysophospholipase L1 (2-acylglycerophosphoglycerol, n-C14:0) (periplasm)
   1-Acyl-sn-glycero-3-phosphoglycerol (n-C14:0) + H2O → Glycerophosphoglycerol + H+ + Tetradecanoate (n-C14:0)  (periplasm)

59. Phosphatidylglycerol phosphate phosphatase (periplasm, n-C18:1), EC 3.1.3.27
   H2O + Phosphatidylglycerophosphate (dioctadec-11-enoyl, n-C18:1) → Phosphatidylglycerol (dioctadec-11-enoyl, n-C18:1) + Phosphate  (periplasm)

60. Phospholipase A1 (phosphatidylglycerol, n-C18:1) (periplasm)
   H2O + Phosphatidylglycerol (dioctadec-11-enoyl, n-C18:1) → 2-Acyl-sn-glycero-3-phosphoglycerol (n-C18:1) + H+ + Octadecenoate (n-C18:1)  (periplasm)

61. Phospholipase A2 (phosphatidylglycerol, n-C18:1) (periplasm)
   H2O + Phosphatidylglycerol (dioctadec-11-enoyl, n-C18:1) → 1-Acyl-sn-glycero-3-phosphoglycerol (n-C18:1) + H+ + Octadecenoate (n-C18:1)  (periplasm)

62. Lysophospholipase L1 (2-acylglycerophosphoglycerol, n-C18:1) (periplasm)
   1-Acyl-sn-glycero-3-phosphoglycerol (n-C18:1) + H2O → Glycerophosphoglycerol + H+ + Octadecenoate (n-C18:1)  (periplasm)

63. Phospholipase A1 (phosphatidate, n-C12:0) (periplasm), EC 3.1.1.32
   H2O + 1,2-didodecanoyl-sn-glycerol 3-phosphate → 2-dodecanoyl-sn-glycerol 3-phosphate + Dodecanoate (n-C12:0)  (periplasm)

64. Phospholipase A1 (phosphatidate, n-C14:0) (periplasm), EC 3.1.1.32
   H2O + 1,2-ditetradecanoyl-sn-glycerol 3-phosphate → 2-tetradecanoyl-sn-glycerol 3-phosphate + Tetradecanoate (n-C14:0)  (periplasm)

65. Phospholipase A1 (phosphatidate, n-C16:0) (periplasm), EC 3.1.1.32
   H2O + 1,2-dihexadecanoyl-sn-glycerol 3-phosphate → 2-hexadecanoyl-sn-glycerol 3-phosphate + Hexadecanoate (n-C16:0)  (periplasm)

66. Phospholipase A1 (phosphatidate, n-C16:1) (periplasm)
   H2O + 1,2-dihexadec-9-enoyl-sn-glycerol 3-phosphate → 2-hexadec-9-enoyl-sn-glycerol 3-phosphate + Hexadecenoate (n-C16:1)  (periplasm)

67. Phospholipase A1 (phosphatidate, n-C18:1) (periplasm)
   H2O + 1,2-dioctadec-11-enoyl-sn-glycerol 3-phosphate → 2-octadec-11-enoyl-sn-glycerol 3-phosphate + Octadecenoate (n-C18:1)  (periplasm)

68. Phospholipase A1 (phosphatidylethanolamine, n-C12:0) (periplasm)
   H2O + Phosphatidylethanolamine (didodecanoyl, n-C12:0) → 2-Acyl-sn-glycero-3-phosphoethanolamine (n-C12:0) + Dodecanoate (n-C12:0) + H+  (periplasm)

69. Phospholipase A1 (phosphatidylethanolamine, n-C14:0) (periplasm)
   H2O + Phosphatidylethanolamine (ditetradecanoyl, n-C14:0) → 2-Acyl-sn-glycero-3-phosphoethanolamine (n-C14:0) + H+ + Tetradecanoate (n-C14:0)  (periplasm)

70. Phospholipase A1 (phosphatidylethanolamine, n-C14:1) (periplasm)
   H2O + Phosphatidylethanolamine (ditetradec-7-enoyl, n-C14:1) → 2-Acyl-sn-glycero-3-phosphoethanolamine (n-C14:1) + H+ + Tetradecenoate (n-C14:1)  (periplasm)

71. Phospholipase A1 (phosphatidylethanolamine, n-C16:0) (periplasm), EC 3.1.1.32
   H2O + Phosphatidylethanolamine (dihexadecanoyl, n-C16:0) → 2-Acyl-sn-glycero-3-phosphoethanolamine (n-C16:0) + H+ + Hexadecanoate (n-C16:0)  (periplasm)

72. Phospholipase A1 (phosphatidylethanolamine, n-C16:1) (periplasm)
   H2O + Phosphatidylethanolamine (dihexadec-9enoyl, n-C16:1) → 2-Acyl-sn-glycero-3-phosphoethanolamine (n-C16:1) + H+ + Hexadecenoate (n-C16:1)  (periplasm)

73. Phospholipase A1 (phosphatidylethanolamine, n-C18:0) (periplasm), EC 3.1.1.32
   H2O + Phosphatidylethanolamine (dioctadecanoyl, n-C18:0) → 2-Acyl-sn-glycero-3-phosphoethanolamine (n-C18:0) + H+ + Octadecanoate (n-C18:0)  (periplasm)

74. Phospholipase A1 (phosphatidylethanolamine, n-C18:1) (periplasm)
   H2O + Phosphatidylethanolamine (dioctadec-11-enoyl, n-C18:1) → 2-Acyl-sn-glycero-3-phosphoethanolamine (n-C18:1) + H+ + Octadecenoate (n-C18:1)  (periplasm)

75. Phospholipase A1 (phosphatidylglycerol, n-C14:1) (periplasm)
   H2O + Phosphatidylglycerol (ditetradec-7-enoyl, n-C14:1) → 2-Acyl-sn-glycero-3-phosphoglycerol (n-C14:1) + H+ + Tetradecenoate (n-C14:1)  (periplasm)

76. Phospholipase A1 (phosphatidylglycerol, n-C16:0) (periplasm)
   H2O + Phosphatidylglycerol (dihexadecanoyl, n-C16:0) → 2-Acyl-sn-glycero-3-phosphoglycerol (n-C16:0) + H+ + Hexadecanoate (n-C16:0)  (periplasm)

77. Phospholipase A1 (phosphatidylglycerol, n-C16:1) (periplasm)
   H2O + Phosphatidylglycerol (dihexadec-9-enoyl, n-C16:1) → 2-Acyl-sn-glycero-3-phosphoglycerol (n-C16:1) + H+ + Hexadecenoate (n-C16:1)  (periplasm)